One subsystem of Clostridium_sp_L2_50_kbase_refined (hzauzqy/Exogenous-Nutrients), a genome-scale metabolic model of an organism or community that the file does not name: 8 reactions and 11 genes.

- N,N-diacetylchitobiose + H2O <=> 2 N-acetyl-D-glucosamine in the cytosol. Hexosaminidase (EC 3.2.1.52), encoded by Clostridium_sp._L2-50.fna_assembly.RAST.CDS.1670 or Clostridium_sp._L2-50.fna_assembly.RAST.CDS.1147.
- D-Fructose 6-phosphate + L-glutamine => D-Glucosamine 6-phosphate + L-glutamate in the cytosol. Glutamine-Fructose-6-Phosphate Transaminase (EC 2.6.1.16), encoded by Clostridium_sp._L2-50.fna_assembly.RAST.CDS.1493 or Clostridium_sp._L2-50.fna_assembly.RAST.CDS.1495 or Clostridium_sp._L2-50.fna_assembly.RAST.CDS.2610.
- N-Acetyl-D-glucosamine 1-phosphate + H+ + UTP => Diphosphate + UDP-N-acetyl-alpha-D-glucosamine(2-) in the cytosol. UDP-N-Acetylglucosamine Diphosphorylase (EC 2.7.7.23), encoded by (Clostridium_sp._L2-50.fna_assembly.RAST.CDS.2403 and (Clostridium_sp._L2-50.fna_assembly.RAST.CDS.24 or Clostridium_sp._L2-50.fna_assembly.RAST.CDS.2403)) or Clostridium_sp._L2-50.fna_assembly.RAST.CDS.1474.
- UDP-N-acetyl-alpha-D-glucosamine(2-) <=> UDP-N-acetyl-D-mannosamine in the cytosol. UDP-N-acetylglucosamine 2-epimerase (EC 5.1.3.14), no gene assigned.
- UDP-N-acetyl-D-mannosamine + Undecaprenyl diphospho N-acetyl-glucosamine <=> N-Acetyl-beta-D-mannosaminyl-1,4-N-acetyl-D- glucosaminyldiphosphoundecaprenol + H+ + UDP in the cytosol. beta-1,4-N-acetylmannosaminyltransferase, no gene assigned.
- UDP-N-acetyl-alpha-D-glucosamine(2-) <=> UDP-N-acetyl-D-galactosamine(2-) in the cytosol. UDP-N-Acetylglucosamine 4-Epimerase (EC 5.1.3.2, 5.1.3.7), no gene assigned.
- (R)-3-Hydroxytetradecanoyl-[acyl-carrier protein] + UDP-N-acetyl-alpha-D-glucosamine(2-) <=> acyl carrier protein + UDP-3-O-(3-hydroxytetradecanoyl)-N-acetylglucosamine in the cytosol. UDP-N-acetylglucosamine acyltransferase (EC 2.3.1.129), encoded by Clostridium_sp._L2-50.fna_assembly.RAST.CDS.604 or Clostridium_sp._L2-50.fna_assembly.RAST.CDS.148.
- Phosphoenolpyruvate + UDP-N-acetyl-alpha-D-glucosamine(2-) <=> phosphate + UDP-N-acetyl-3-O-(1-carboxyvinyl)-D-glucosamine in the cytosol. UDP-N-acetylglucosamine 1-carboxyvinyltransferase (EC 2.5.1.7), encoded by Clostridium_sp._L2-50.fna_assembly.RAST.CDS.2619.

Genes: Clostridium_sp._L2-50.fna_assembly.RAST.CDS.1670, Clostridium_sp._L2-50.fna_assembly.RAST.CDS.1147, Clostridium_sp._L2-50.fna_assembly.RAST.CDS.1493, Clostridium_sp._L2-50.fna_assembly.RAST.CDS.1495, Clostridium_sp._L2-50.fna_assembly.RAST.CDS.2610, Clostridium_sp._L2-50.fna_assembly.RAST.CDS.604, Clostridium_sp._L2-50.fna_assembly.RAST.CDS.148, Clostridium_sp._L2-50.fna_assembly.RAST.CDS.2619, Clostridium_sp._L2-50.fna_assembly.RAST.CDS.2403, Clostridium_sp._L2-50.fna_assembly.RAST.CDS.24, Clostridium_sp._L2-50.fna_assembly.RAST.CDS.1474

Subsystem: Aminosugar metabolism